Prevotella_pallens_ATCC_700821 (opencobra/cobratoolbox), a genome-scale metabolic model of Prevotella pallens ATCC 700821: subsystems with one or two reactions

Ascorbate and aldarate metabolism
1. 2-Dehydro-3-deoxy-L-arabinonate hydro-lyase (2DDPENTHL)
   2-Dehydro-3-deoxy-L-pentonate → 2,5-Dioxopentanoate + Water  (cytosol)
   Genes: g.28900.CDS.1191
2. galactarate dehydratase (GALCTD), EC 4.2.1.42
   D-Galactarate → 5-Dehydro-4-deoxy-D-glucarate + Water  (cytosol)
   Genes: g.28900.CDS.662 or g.28900.CDS.1682 or g.28900.CDS.2108

Tyrosine metabolism
1. 3, 4-Dihydroxyphenylethyleneglycol:NAD+ Oxidoreductase (34DHOXPEGOX), EC 1.1.1.1
   3,4-Dihydroxymandelaldehyde + proton + Nicotinamide adenine dinucleotide - reduced ⇌ 3,4-Dihydroxyphenylethyleneglycol + Nicotinamide adenine dinucleotide  (cytosol)
   Genes: g.28900.CDS.2006

Aminobenzoate degradation
1. 4 hydroxybenzoate carboxy lyase phenol forming (4HBZCL)
   4-hydroxybenzoate + proton ⇌ carbon dioxide + Phenol  (cytosol)
   Genes: g.28900.CDS.843
2. 4-Nitrophenyl phosphate phosphohydrolase (4NTPPH2)
   4-nitrophenyl phosphate(2-) + Water → proton + hydrogenphosphate + 4-Hydroxynitrobenzene, p-Nitrophenol  (cytosol)
   Genes: g.28900.CDS.2012

beta-Alanine metabolism
1. Aminobutyraldehyde Dehydrogenase (ABUTD), EC 1.2.1.-, 1.2.1.19, 1.2.1.3
   4-Aminobutanal + Water + Nicotinamide adenine dinucleotide → 4-Aminobutanoate + 2 proton + Nicotinamide adenine dinucleotide - reduced  (cytosol)
   Genes: g.28900.CDS.631
2. Aspartate 1-Decarboxylase (ASP1DC), EC 4.1.1.11, 4.1.1.15
   L-aspartate(1-) + proton → beta-alanine + carbon dioxide  (cytosol)
   Genes: 997353.4.peg.2133

Glutathione metabolism
1. Alanyl Aminopeptidase (Cys-Gly) (AMPTASECG), EC 3.4.11.1, 3.4.11.2, 3.4.11.23
   L-cysteinylglycine + Water → L-cysteine + Glycine  (cytosol)
   Genes: g.28900.CDS.2578 or (g.28900.CDS.410 or g.28900.CDS.2358)
2. glutathione disulfide reductase (GTHRD)
   2 Reduced glutathione + Nicotinamide adenine dinucleotide phosphate ⇌ Oxidized glutathione + proton + Nicotinamide adenine dinucleotide phosphate - reduced  (cytosol)
   Genes: unknown gene

Biotin metabolism
1. 8-amino-7-oxononanoate synthase (AOXSr), EC 2.3.1.47
   L-alanine + proton + Pimeloyl-CoA ⇌ 8-Amino-7-oxononanoate + carbon dioxide + Coenzyme A  (cytosol)
   Genes: g.28900.CDS.1106

Butanoate metabolism
1. Butyrate kinase, reversible (BUTKr), EC 2.7.2.7
   ATP + butyrate ⇌ ADP + Butanoyl phosphate  (cytosol)
   Genes: g.28900.CDS.2226

Benzoate degradation
1. 4-carboxymuconolactone decarboxylase (CMLDC), EC 4.1.1.44
   2-Carboxy-2,5-dihydro-5-oxofuran-2-acetate + proton → 5-Oxo-4,5-dihydrofuran-2-acetate + carbon dioxide  (cytosol)
   Genes: g.28900.CDS.2597

Nucleotide sugar metabolism
1. Glucose-1-Phosphate Thymidylyltransferase (G1PTT), EC 2.7.7.24
   dTTP + D-Glucose 1-phosphate + proton → dTDP-glucose(2-) + Diphosphate  (cytosol)
   Genes: g.28900.CDS.128
2. DTDPglucose 4, 6-Dehydratase (TDPGDH), EC 4.2.1.46
   dTDP-glucose(2-) → dTDP-4-dehydro-6-deoxy-alpha-D-glucose(2-) + Water  (cytosol)
   Genes: g.28900.CDS.662 or g.28900.CDS.1682 or g.28900.CDS.2108

Urea cycle
1. L-Glutamate 5-Semialdehyde Dehydratase (Spontaneous) (G5SADs)
   L-Glutamate 5-semialdehyde → 1-Pyrroline-5-carboxylate + Water + proton  (cytosol)
   Genes: unknown gene
2. 2-Oxoglutaramate Amidohydrolase (r0085), EC 3.5.1.111, 3.5.1.3
   2-oxoglutaramate + Water → 2-Oxoglutarate + Ammonium  (cytosol)
   Genes: g.28900.CDS.1175

tRNA Charging
1. Glutamyl-tRNA synthetase (GLUTRS), EC 6.1.1, 6.1.1.17, 6.1.1.24
   ATP + L-glutamate(1-) + tRNA (Glu) → AMP + L-Glutamyl-tRNA(Glu) + Diphosphate  (cytosol)
   Genes: g.28900.CDS.1604

Tetrahydrobiopterin metabolism
1. GTP Cyclohydrolase I (GTPCI), EC 3.5.4.16
   GTP + Water → 7,8-dihydroneopterin 3-triphosphate(4-) + Formate + proton  (cytosol)
   Genes: 997353.4.peg.1524

Miscellaneous
1. Carboxylic Acid Dissociation (H2CO3D)
   carbon dioxide + Water ⇌ proton + Bicarbonate  (cytosol)
2. Inorganic Triphosphatase (PPA2), EC 3.6.1.25
   Water + triphosphate(5-) → proton + hydrogenphosphate + Diphosphate  (cytosol)

Squalene and cholesterol synthesis
1. Mevalonate Kinase (ATP) Cytosol (MEVK1c)
   ATP + (R)-mevalonate → (R)-5-phosphonatomevalonate(3-) + ADP + proton  (cytosol)
   Genes: g.28900.CDS.188

Inositol phosphate metabolism
1. Myo-inositol-1-phosphate isomerase (MI1PI)
   1D-myo-inositol 1-phosphate(2-) ⇌ D-Glucose 6-phosphate  (cytosol)
   Genes: g.28900.CDS.1983

Nitrogen metabolism
1. Ammonia-forming cytochrome c nitrite reductase, periplasmic (Menaquinol) (NO2rPmq)
   2 proton [extracellular space] + 3 Menaquinol 8 [cytosol] + Nitrite [extracellular space] → 2 Water [extracellular space] + 3 Menaquinone 8 [cytosol] + Ammonium [extracellular space]
   Genes: 997353.4.peg.1146 and 997353.4.peg.1147
2. Ammonia-forming cytochrome c nitrite reductase, periplasmic (Ubiquinol) (NO2rPuq)
   2 proton [extracellular space] + Nitrite [extracellular space] + 3 Ubiquinol-8 [cytosol] → 2 Water [extracellular space] + Ammonium [extracellular space] + 3 Ubiquinone-8 [cytosol]
   Genes: 997353.4.peg.1146 and 997353.4.peg.1147

Oxidative phosphorylation
1. Inorganic Diphosphatase (PPA), EC 3.6.1.1
   Water + Diphosphate → proton + 2 hydrogenphosphate  (cytosol)

Heme synthesis
1. protoporphyrin hydrolase (PPPH)
   3 O2 + 2 Protoporphyrinogen IX → 6 Water + 2 Protoporphyrin  (cytosol)
   Genes: g.28900.CDS.332

Others
1. NADPH protein-disulfide oxidoreductase (PRODTHLOX)
   Nicotinamide adenine dinucleotide phosphate + Protein dithiol ⇌ proton + Nicotinamide adenine dinucleotide phosphate - reduced + Protein disulfide  (cytosol)
   Genes: g.28900.CDS.14
2. Peptide-methionine thioredoxin-disulfide S-oxidoreductase (TRDOXOX)
   Water + Peptide-L-methionine + Oxidized thioredoxin ⇌ Peptide-L-methionine (R)-S-oxide + Reduced thioredoxin  (cytosol)
   Genes: g.28900.CDS.2277

Plant polysaccharide degradation
1. raffinose hydrolyzing enzyme (RAFH), EC 3.2.1.26
   Water + Raffinose → D-Fructose + Melibiose  (cytosol)
   Genes: g.28900.CDS.458
2. sucrose hydrolyzing enzyme (SUCR), EC 2.4.1.10, 2.4.1.4, 2.4.1.9
   Water + Sucrose → D-Fructose + D-glucose  (cytosol)
   Genes: g.28900.CDS.1677

Vitamin A metabolism
1. Retinol Dehydrogenase (All-Trans) (RDH1), EC 1.1.1.1, 1.1.1.105
   Nicotinamide adenine dinucleotide + All-trans-Retinol ⇌ proton + Nicotinamide adenine dinucleotide - reduced + All-trans-Retinal  (cytosol)
   Genes: g.28900.CDS.2006

ROS detoxification
1. hydrogen peroxide reductase (thioredoxin) (THIORDXi), EC 1.11.1.15, 1.11.1.16
   Hydrogen peroxide + Reduced thioredoxin → 2 Water + Oxidized thioredoxin  (cytosol)
   Genes: g.28900.CDS.1664 or g.28900.CDS.586

Sulfur metabolism
1. Thioredoxin reductase (EC 1.8.1.9) (TRDRr)
   proton + Nicotinamide adenine dinucleotide phosphate - reduced + Oxidized thioredoxin ⇌ Nicotinamide adenine dinucleotide phosphate + Reduced thioredoxin  (cytosol)
   Genes: g.28900.CDS.2251

Unassigned
1. ATP:(R)-Glycerate 3-Phosphotransferase Ec:2.7.1.31 (r0339)
   ATP + D-glycerate → 3-Phospho-D-glycerate + ADP + proton  (cytosol)
   Genes: g.28900.CDS.290 or g.28900.CDS.298

Bile acid synthesis
1. Alcohol Dehydrogenase Bile Acid Biosynthesis (r0739)
   Nicotinamide adenine dinucleotide + 5beta-cholestane-3alpha,7alpha,26-triol ⇌ proton + Nicotinamide adenine dinucleotide - reduced + 3alpha,7alpha-dihydroxy-5beta-cholestan-26-al  (cytosol)
   Genes: g.28900.CDS.2006